Pathway: Pinene, camphor and geraniol degradation - Salinibacterium sp. UTAS2018
KEGG pathway sala00907
Organism: Salinibacterium sp. UTAS2018 (Prokaryotes > Bacteria > Actinomycetota > Salinibacterium)
Genes are placed on KEGG's reference pathway by orthology. The organism may not use every step.
Only part of this genome's gene assignments is listed here.
Class: Metabolism > Metabolism of terpenoids and polyketides

[Reactions]
7-Methyl-3-oxo-6-octenoyl-CoA => 5-Methylhex-4-enoyl-CoA. 7-Methyl-3-oxo-6-octenoyl-CoA + CoA <=> 5-Methylhex-4-enoyl-CoA + Acetyl-CoA (R08091, EC 2.3.1.16). Catalysed by acetyl-CoA acyltransferase: ESZ53_03195, ESZ53_12790.
3-Hydroxy-5-methylhex-4-enoyl-CoA => 5-Methyl-3-oxo-4-hexenoyl-CoA. 3-Hydroxy-5-methylhex-4-enoyl-CoA + NAD+ <=> 5-Methyl-3-oxo-4-hexenoyl-CoA + NADH + H+ (R08094, EC 1.1.1.35). Catalysed by 3-hydroxyacyl-CoA dehydrogenase: ESZ53_06415.
5-Methyl-3-oxo-4-hexenoyl-CoA => 3-Methylcrotonyl-CoA. 5-Methyl-3-oxo-4-hexenoyl-CoA + CoA <=> 3-Methylcrotonyl-CoA + Acetyl-CoA (R08095, EC 2.3.1.16). Catalysed by acetyl-CoA acyltransferase: ESZ53_03195, ESZ53_12790.
